AGORA2 Staphylococcus aureus subsp aureus CIG2018: Ubiquinone and other terpenoid-quinone biosynthesis
Organism: Staphylococcus aureus subsp aureus CIG2018
24 reactions and 11 genes.

- 4-hydroxybenzoate + all-trans-Octaprenyl diphosphate => 3-Octaprenyl-4-hydroxybenzoate + Diphosphate in the cytosol. Hydroxybenzoate octaprenyltransferase (EC 2.5.1.39), no gene assigned. MetaNetX MNXR55621.
- 3-Octaprenyl-4-hydroxybenzoate + H+ => 2-Octaprenylphenol + CO2 in the cytosol. Octaprenyl-hydroxybenzoate decarboxylase (EC 4.1.1.-), no gene assigned. MetaNetX MNXR3978.
- 2-Octaprenylphenol + 2 ATP + 3 H2O + NAD+ => 2-Octaprenyl-6-hydroxyphenol + 2 ADP + 3 H+ + NADH + 2 phosphate in the cytosol. 2-Octaprenylphenol hydroxylase (anaerobic), no gene assigned. MetaNetX MNXR3981.
- 2-Octaprenyl-6-hydroxyphenol + S-Adenosyl-L-methionine => 2-Octaprenyl-6-methoxyphenol + S-Adenosyl-L-homocysteine + H+ in the cytosol. 2-octaprenyl-6-hydroxyphenol methylase (EC 2.1.1.222, 2.1.1.64), no gene assigned. MetaNetX MNXR3953.
- 2-Octaprenyl-6-methoxyphenol + 2 ATP + 3 H2O + NAD+ => 2-Octaprenyl-6-methoxy-1,4-benzoquinol + 2 ADP + 3 H+ + NADH + 2 phosphate in the cytosol. 2-octaprenyl-6-methoxyphenol hydroxylase (anaerobic) (EC 1.14.13.-), no gene assigned.
- 2-Octaprenyl-6-methoxy-1,4-benzoquinol + S-Adenosyl-L-methionine => 2-Octaprenyl-3-methyl-6-methoxy- 1,4-benzoquinol + S-Adenosyl-L-homocysteine + H+ in the cytosol. 2-Octaprenyl-6-methoxy-benzoquinol methylase (EC 2.1.1.201), no gene assigned. MetaNetX MNXR69584.
- 2-Octaprenyl-3-methyl-6-methoxy- 1,4-benzoquinol + 2 ATP + 3 H2O + NAD+ => 2-Octaprenyl-3-methyl-5-hydroxy-6-methoxy-1,4-benzoquinol + 2 ADP + 3 H+ + NADH + 2 phosphate in the cytosol. 2-Octaprenyl-3-methyl-6-methoxy-1,4-benzoquinol hydroxylase (anaerobic) (EC 1.14.13.-), no gene assigned. MetaNetX MNXR69587.
- 2-Octaprenyl-3-methyl-5-hydroxy-6-methoxy-1,4-benzoquinol + S-Adenosyl-L-methionine => S-Adenosyl-L-homocysteine + H+ + Ubiquinol-8 in the cytosol. 3-Dimethylubiquinonol 3-methyltransferase (EC 2.1.1.64), no gene assigned. MetaNetX MNXR1632.
- S-Adenosyl-L-homocysteine + Menaquinol 7 + NADP+ => 2-Demethylmenaquinone 7 + S-Adenosyl-L-methionine + NADPH in the cytosol. S-adenosylmethione,2-demthylmenaquinone methyltransferase (menaquinone 7), no gene assigned. MetaNetX MNXR93929.
- 2-Demethylmenaquinone 7 + CO2 + NADH + Diphosphate => 1,4-Dihydroxy-2-naphthoate + all-trans-Heptaprenyl diphosphate + NAD+ in the cytosol. 1,4-dihydroxy-2-naphthoate polyprenyltransferase (EC 2.5.1.74), no gene assigned. MetaNetX MNXR79883.
- 1,4-Dihydroxy-2-naphthoate + all-trans-Octaprenyl diphosphate => 2-Demethylmenaquinone 8 + CO2 + H+ + Diphosphate in the cytosol. 1,4-dihydroxy-2-naphthoate octaprenyltransferase, encoded by 931450.3.1311.peg.
- 2-Demethylmenaquinone 8 + S-Adenosyl-L-methionine <=> S-Adenosyl-L-homocysteine + H+ + Menaquinone 8 in the cytosol. S-adenosylmethione:2-demthylmenaquinone methyltransferase (menaquinone 8), encoded by 931450.3.796.peg or 931450.3.1829.peg. MetaNetX MNXR68360.
- 1,4-Dihydroxy-2-naphthoate + H+ + all-trans-Octaprenyl diphosphate => 2-Demethylmenaquinol 8 + CO2 + Diphosphate in the cytosol. 1,4-dihydroxy-2-naphthoate octaprenyltransferase (EC 2.5.1.74), no gene assigned. MetaNetX MNXR55224.
- 2-Demethylmenaquinol 8 + S-Adenosyl-L-methionine => S-Adenosyl-L-homocysteine + H+ + Menaquinol 8 in the cytosol. S-adenosylmethione:2-demthylmenaquinole methyltransferase (menaquinone 8) (EC 2.1.1.163), no gene assigned. MetaNetX MNXR710.
- 2-Oxoglutarate + H+ + Isochorismate <=> 2-Succinyl-6-hydroxy-2,4-cyclohexadiene-1-carboxylate + CO2 + Pyruvate in the cytosol. 2 succinyl 6 hydroxy 2 4 cyclohexadiene 1 carboxylate synthase (EC 4.2.99.20, 2.2.1.9), no gene assigned. MetaNetX MNXR27537.
- 2-Succinyl-6-hydroxy-2,4-cyclohexadiene-1-carboxylate => H2O + o-Succinylbenzoate in the cytosol. O-succinylbenzoate-CoA synthase (EC 4.2.1.-), encoded by DH52_RS18625. MetaNetX MNXR4945.
- ATP + CoA + o-Succinylbenzoate => AMP + Diphosphate + O-Succinylbenzoyl-CoA in the cytosol. o-succinylbenzoate-CoA ligase (EC 6.2.1.26), encoded by 931450.3.2792.peg. MetaNetX MNXR4944.
- H+ + O-Succinylbenzoyl-CoA => 1,4-Dihydroxy-2-naphthoyl-CoA + H2O in the cytosol. 1,4-dihydroxy-2-naphthoyl-CoA synthase, encoded by DH52_RS10560.
- 1,4-Dihydroxy-2-naphthoyl-CoA + H2O => CoA + 1,4-Dihydroxy-2-naphthoate + H+ in the cytosol. 1,4-dihydroxy-2-naphthoyl-CoA hydrolase, encoded by 931450.3.1211.peg.
- O-Succinylbenzoyl-CoA => CoA + 1,4-Dihydroxy-2-naphthoate in the cytosol. naphthoate synthase (EC 4.1.3.36), encoded by 931450.3.1315.peg. MetaNetX MNXR3857.
- 4-hydroxybenzoate + Pyruvate <=> chorismate in the cytosol. 4-hydroxybenzoate:pyruvate ligase, reversible, no gene assigned.
- chorismate <=> Isochorismate in the cytosol. isochorismate synthase (EC 5.4.99.6), encoded by 931450.3.1312.peg. MetaNetX MNXR3070.
- 2-Oxoglutarate + H+ + Isochorismate => 2-Succinyl-5-enolpyruvyl-6-hydroxy-3-cyclohexene-1-carboxylate + CO2 in the cytosol. 2-succinyl-5-enolpyruvyl-6-hydroxy-3-cyclohexene-1-carboxylic-acid synthase (EC 2.2.1.9), encoded by 931450.3.1313.peg. MetaNetX MNXR57284.
- 2-Succinyl-5-enolpyruvyl-6-hydroxy-3-cyclohexene-1-carboxylate => 2-Succinyl-6-hydroxy-2,4-cyclohexadiene-1-carboxylate + Pyruvate in the cytosol. 2-succinyl-6-hydroxy-2,4-cyclohexadiene-1-carboxylate synthase (EC 4.2.99.20), encoded by 931450.3.1314.peg. MetaNetX MNXR57288.

Genes: 931450.3.796.peg, 931450.3.1829.peg, 931450.3.1311.peg, DH52_RS10560, 931450.3.1312.peg, 931450.3.1211.peg, 931450.3.1315.peg, 931450.3.1313.peg, 931450.3.1314.peg, 931450.3.2792.peg, DH52_RS18625